One subsystem of AGORA2 Streptococcus mutans TCI 191, a genome-scale metabolic model of Streptococcus mutans TCI 191, version 2.01: 12 reactions and 13 genes.

1. aconitase (half-reaction A, Citrate hydro-lyase), EC 4.2.1.3
   Citrate <=> cis-Aconitate + Water  (cytosol)
   Genes: (WP_019313151.1 or K9I_RS0102890) and unknown gene

2. aconitase (half-reaction B, Isocitrate hydro-lyase), EC 4.2.1.3
   cis-Aconitate + Water <=> Isocitrate  (cytosol)
   Genes: unknown gene and (K9I_RS0102890 or WP_019313151.1)

3. isocitrate dehydrogenase NAD, EC 1.1.1.41
   Isocitrate + Nicotinamide adenine dinucleotide <=> 2-Oxoglutarate + Carbon dioxide + Nicotinamide adenine dinucleotide - reduced  (cytosol)

4. isocitrate dehydrogenase (NADP), EC 1.1.1.42
   Isocitrate + Nicotinamide adenine dinucleotide phosphate <=> 2-Oxoglutarate + Carbon dioxide + Nicotinamide adenine dinucleotide phosphate - reduced  (cytosol)

5. Citrate Lyase, EC 4.1.3.6
   Citrate => Acetate + Oxaloacetate  (cytosol)
   Genes: K9I_RS0104445 or K9I_RS0104450 or K9I_RS0104440

6. Malate Dehydrogenase, EC 1.1.1.299, 1.1.1.37
   L-malate + Nicotinamide adenine dinucleotide <=> proton + Nicotinamide adenine dinucleotide - reduced + Oxaloacetate  (cytosol)
   Genes: WP_002263594.1 or WP_002263594.1

7. ITP oxaloacetate carboxy lyase adding ITP phosphoenolpyruvate forming, irreversible
   ITP(3-) + Oxaloacetate => Carbon dioxide + IDP(3-) + Phosphoenolpyruvate  (cytosol)
   Genes: K9I_RS0104670 or coaC [WP_002262265.1]

8. Oxaloacetate synthase, reversible, EC 2.3.3.1, 2.3.3.3, 4.1.3.7
   Citrate + Coenzyme A + proton <=> Acetyl-CoA + Water + Oxaloacetate  (cytosol)
   Genes: K9I_RS0102895 or (I6L88_RS02730 [WP_002264341.1] or K9I_RS0105915)

9. phosphoenolpyruvate carboxykinase, EC 4.1.1.49
   ATP + Oxaloacetate => ADP + Carbon dioxide + Phosphoenolpyruvate  (cytosol)
   Genes: K9I_RS0105935

10. fumarate reductase, EC 1.3.99.1
   2-Demethylmenaquinol 8 + Fumarate => 2-Demethylmenaquinone 8 + Succinate  (cytosol)

11. fumarate reductase, EC 1.3.99.1
   Fumarate + Ubiquinol-8 => Ubiquinone-8 + Succinate  (cytosol)

12. malic enzyme (NAD), EC 1.1.1.38
   L-malate + Nicotinamide adenine dinucleotide => Carbon dioxide + Nicotinamide adenine dinucleotide - reduced + Pyruvate  (cytosol)
   Genes: K9I_RS0100600

Subsystem: Citric acid cycle